# Aminobenzoate degradation - Escherichia coli W
KEGG pathway elw00627
Organism: Escherichia coli W (Prokaryotes > Bacteria > Enterobacteria > Escherichia)
Derived from the reference map by orthology, which does not show that the pathway is active here.
Class: Metabolism > Xenobiotics biodegradation and metabolism

## Reactions
- Benzoyl phosphate => Benzoate. Benzoyl phosphate + H2O <=> Benzoate + Orthophosphate (R01421, EC 3.6.1.7). Catalysed by acylphosphatase: yccX (ECW_m1078).
- Phenol => 4-Hydroxybenzoate. 4-Hydroxybenzoate <=> Phenol + CO2 (R01238, EC 4.1.1.61). Catalysed by vanillate/4-hydroxybenzoate decarboxylase subunit C: ECW_m2944; flavin prenyltransferase: ubiX (ECW_m2500), ECW_m2945; vanillate/4-hydroxybenzoate decarboxylase subunit D: ECW_m2943.
- Crotonoyl-CoA => (S)-3-Hydroxybutanoyl-CoA. (S)-3-Hydroxybutanoyl-CoA <=> Crotonoyl-CoA + H2O (R03026, EC 4.2.1.17). Catalysed by enoyl-CoA hydratase: paaA (ECW_m1527).
- 3-Hydroxy-5-oxohexanoate => 3-Hydroxy-5-oxohexanoyl-CoA. 3-Hydroxy-5-oxohexanoate + Acetyl-CoA <=> 3-Hydroxy-5-oxohexanoyl-CoA + Acetate (R07832, EC 2.8.3.8). Catalysed by acetate CoA-transferase: ydiF (ECW_m1863).
